Cardiolipin Biosynthesis CL(18:1(11Z)/18:2(9Z,12Z)/22:6(4Z,7Z,10Z,13Z,16Z,19Z)/18:2(9Z,12Z)) (SMP0094183, PW095204)

Organism: Rattus norvegicus
Category: Metabolic

Summary:
Cardiolipin (CL) is an important component of the inner mitochondrial membrane where it constitutes about 20% of the total lipid composition. It is essential for the optimal function of numerous enzymes that are involved in mitochondrial energy metabolism (Wikipedia). Cardiolipin biosynthesis occurs mainly in the mitochondria, but there also exists an alternative synthesis route for CDP-diacylglycerol that takes place in the endoplasmic reticulum. This second route may supplement this pathway. All membrane-localized enzymes are coloured dark green in the image. First, dihydroxyacetone phosphate (or glycerone phosphate) from glycolysis is used by the cytosolic enzyme glycerol-3-phosphate dehydrogenase [NAD(+)] to synthesize sn-glycerol 3-phosphate. Second, the mitochondrial outer membrane enzyme glycerol-3-phosphate acyltransferase esterifies an acyl-group to the sn-1 position of sn-glycerol 3-phosphate to form 1-acyl-sn-glycerol 3-phosphate (lysophosphatidic acid or LPA). Third, the enzyme 1-acyl-sn-glycerol-3-phosphate acyltransferase converts LPA into phosphatidic acid (PA or 1,2-diacyl-sn-glycerol 3-phosphate) by esterifying an acyl-group to the sn-2 position of the glycerol backbone. PA is then transferred to the inner mitochondrial membrane to continue cardiolipin synthesis. Fourth, magnesium-dependent phosphatidate cytidylyltransferase catalyzes the conversion of PA into CDP-diacylglycerol. Fifth, CDP-diacylglycerol--glycerol-3-phosphate 3-phosphatidyltransferase synthesizes phosphatidylglycerophosphate (PGP). Sixth, phosphatidylglycerophosphatase and protein-tyrosine phosphatase dephosphorylates PGP to form phosphatidylglycerol (PG). Last, cardiolipin synthase catalyzes the synthesis of cardiolipin by transferring a phosphatidyl group from a second CDP-diacylglycerol to PG. It requires a divalent metal cation cofactor.

Reactions and transport:
1. NADH + Dihydroxyacetone phosphate + Hydrogen Ion => NAD + Glycerol 3-phosphate; enzyme: Glycerol-3-phosphate dehydrogenase [NAD(+)], cytoplasmic (Gpd1l)
2. Glycerol 3-phosphate + cis-Vaccenoyl-CoA => Coenzyme A + LPA(18:1(11Z)/0:0); enzyme: Glycerol-3-phosphate acyltransferase 2, mitochondrial (Gpat2)
3. Linoleoyl-CoA + LPA(18:1(11Z)/0:0) => Coenzyme A + PA(18:1(11Z)/18:2(9Z,12Z)); enzyme: 1-acylglycerol-3-phosphate O-acyltransferase 1
4. Transport: PA(18:1(11Z)/18:2(9Z,12Z)) [Mitochondrial Outer Membrane] => PA(18:1(11Z)/18:2(9Z,12Z)) [Mitochondrial Inner Membrane]
5. PA(18:1(11Z)/18:2(9Z,12Z)) + Cytidine triphosphate => CDP-DG(18:1(11Z)/18:2(9Z,12Z)) + Pyrophosphate; enzyme: Phosphatidate cytidylyltransferase (Cds2); EC 2.7.7.41
6. CDP-DG(18:1(11Z)/18:2(9Z,12Z)) + Glycerol 3-phosphate => Cytidine monophosphate + PGP(18:1(11Z)/18:2(9Z,12Z)); enzyme: CDP-diacylglycerol--glycerol-3-phosphate 3-phosphatidyltransferase (Pgs1); EC 2.7.8.5
7. PGP(18:1(11Z)/18:2(9Z,12Z)) + Water => PG(18:1(11Z)/18:2(9Z,12Z)) + Phosphate; enzyme: Phosphatidylglycerophosphatase and protein-tyrosine phosphatase 1 (Ptpmt1)
8. CDP-DG(22:6(4Z,7Z,10Z,13Z,16Z,19Z)/18:2(9Z,12Z)) + PG(18:1(11Z)/18:2(9Z,12Z)) => Cytidine monophosphate + CL(18:1(11Z)/18:2(9Z,12Z)/22:6(4Z,7Z,10Z,13Z,16Z,19Z)/18:2(9Z,12Z)); enzyme: Cardiolipin synthase (CMP-forming) (Crls1)

Linked pathways:
Glycolysis via Dihydroxyacetone phosphate

Proteins:
Phosphatidate cytidylyltransferase (Cds2, G3V8W2); Phosphatidylglycerophosphatase and protein-tyrosine phosphatase 1 (Ptpmt1, G3V7B6); CDP-diacylglycerol--glycerol-3-phosphate 3-phosphatidyltransferase (Pgs1, D4A5W8); Cardiolipin synthase (CMP-forming) (Crls1, Q5U2V5); Glycerol-3-phosphate dehydrogenase [NAD(+)] (Gpd1l, D3ZAP9); Glycerol-3-phosphate acyltransferase 2, mitochondrial (Gpat2, D3ZI76); 1-acylglycerol-3-phosphate O-acyltransferase 1

Metabolites:
CDP-DG(18:1(11Z)/18:2(9Z,12Z)); CDP-DG(22:6(4Z,7Z,10Z,13Z,16Z,19Z)/18:2(9Z,12Z)); CL(18:1(11Z)/18:2(9Z,12Z)/22:6(4Z,7Z,10Z,13Z,16Z,19Z)/18:2(9Z,12Z)); Coenzyme A; Cytidine monophosphate; Cytidine triphosphate; Dihydroxyacetone phosphate; Glycerol 3-phosphate; Hydrogen Ion; LPA(18:1(11Z)/0:0); Linoleoyl-CoA; NAD; NADH; PA(18:1(11Z)/18:2(9Z,12Z)); PG(18:1(11Z)/18:2(9Z,12Z)); PGP(18:1(11Z)/18:2(9Z,12Z)); Phosphate; Pyrophosphate; Water; cis-Vaccenoyl-CoA